Lysine degradation in an organism or community that the file does not name
Subsystem of Cupriavidus_0 (cgj-tang/MAMBO_MCMC_run), a genome-scale metabolic model of an organism or community that the file does not name. It holds 3 reactions and 34 genes.
The model file names no subsystems; reactions are grouped by the subsystem or pathway that their identifiers have in BiGG, VMH, KEGG or MetaCyc, so a group may be only a fragment of its pathway.

reaction | equation | compartment | EC | gene rule | PMID
rxn00868_c0: Butanoyl-CoA:(acceptor) 2,3-oxidoreductase | NADH + H+ + Crotonyl-CoA -> NAD + Butyryl-CoA | cytosol_0 | 1.3.1.44, 1.3.8.1 | ((kb|g.551.peg.4804) or (kb|g.551.peg.3382)) or ((kb|g.551.peg.2776) or (kb|g.551.peg.4691) or (kb|g.551.peg.4164) or (kb|g.551.peg.3529) or (kb|g.551.peg.4521) or (kb|g.551.peg.1158) or (kb|g.551.peg.1768) or (kb|g.551.peg.4867) or (kb|g.551.peg.5897) or (kb|g.551.peg.3678) or (kb|g.551.peg.6181) or (kb|g.551.peg.4642) or (kb|g.551.peg.3546) or (kb|g.551.peg.5302) or (kb|g.551.peg.3429) or (kb|g.551.peg.5559) or (kb|g.551.peg.4251) or (kb|g.551.peg.1984) or (kb|g.551.peg.4106) or (kb|g.551.peg.3212) or (kb|g.551.peg.4719) or (kb|g.551.peg.6349) or (kb|g.551.peg.3504) or (kb|g.551.peg.3934) or (kb|g.551.peg.1256) or (kb|g.551.peg.1255) or (kb|g.551.peg.3876) or (kb|g.551.peg.5544) or (kb|g.551.peg.4418) or (kb|g.551.peg.3707) or (kb|g.551.peg.5872)) | -
rxn00322_c0: L-Lysine carboxy-lyase | L-Lysine + H+ -> CO2 + Cadaverine | cytosol_0 | 4.1.1.18 | kb|g.551.peg.544 | -
rxn02916_c0: 6-Amino-2-oxohexanoate cyclation | 2-Oxo-6-aminocaproate -> H2O + H+ + delta1-Piperideine-2-carboxylate | cytosol_0 | - | unknown gene | -